One subsystem of Lactobacillus suebicus DSM 5007 = KCTC 3549 (Tjmoutinho/Lactobacillus), a genome-scale metabolic model of Paucilactobacillus suebicus DSM 5007 = KCTC 3549: 7 reactions and 6 genes.
The model file names no subsystems; reactions are grouped by the subsystem or pathway that their identifiers have in BiGG, VMH, KEGG or MetaCyc, so a group may be only a fragment of its pathway.

reaction | equation | compartment | EC | gene rule | PMID
D-erythrose 4-phosphate:NAD+ oxidoreductase | H2O + NAD + D-Erythrose4-phosphate → NADH + 2 H+ + 4-Phosphoerythronate | cytosol | 1.2.1.72 | 1423807_._3_._peg_._149 or 1423807_._3_._peg_._359 | -
ATP:pyridoxal 5'-phosphotransferase | ATP + Pyridoxal ⇌ ADP + Pyridoxal phosphate + H+ | cytosol | 2.7.1.35 | 1423807_._3_._peg_._2466 or 1423807_._3_._peg_._1748 | -
O-Phospho-4-hydroxy-L-threonine phospho-lyase (adding water) | H2O + 4-(Phosphonooxy)-threonine → Phosphate + 4-Hydroxy-L-threonine | cytosol | 4.2.3.1 | 1423807_._3_._peg_._1750 | -
ATP:pyridoxine 5'-phosphotransferase | ATP + Pyridoxol ⇌ ADP + H+ + Pyridoxine phosphate | cytosol | 2.7.1.-, 2.7.1.35 | 1423807_._3_._peg_._2466 or 1423807_._3_._peg_._1748 | -
ATP:pyridoxal 5'-phosphotransferase | ATP + PM ⇌ ADP + H+ + Pyridoxamine phosphate | cytosol | 2.7.1.35 | 1423807_._3_._peg_._2466 or 1423807_._3_._peg_._1748 | -
O-Phospho-4-hydroxy-L-threonine:2-oxoglutarate aminotransferase | 2-Oxoglutarate + 4-(Phosphonooxy)-threonine ⇌ L-Glutamate + 2-Oxo-3-hydroxy-4-phosphobutanoate | cytosol | 2.6.1.52 | 1423807_._3_._peg_._1728 | -
Pyridoxal 5-phosphate synthase | L-Glutamine + Glyceraldehyde3-phosphate + D-Ribulose5-phosphate → 3 H2O + Phosphate + Pyridoxal phosphate + L-Glutamate + H+ | cytosol | - | - | -

Subsystem: Vitamin B6 metabolism